beta-Alanine metabolism in Bacillus thuringiensis serovar chinensis CT-43
Subsystem of Path2Models BMID000000141031, a genome-scale metabolic model of Bacillus thuringiensis serovar chinensis CT-43. It holds 7 reactions and 6 genes.
The model assigns no subsystems; reactions are grouped by the KEGG pathway of their KEGG reaction, so a group may be only a fragment of its pathway. Arrows are two-way because the pipeline did not curate directions.

reaction | equation | compartment | EC | gene rule | PMID
S-adenosylmethioninamine:spermidine 3-aminopropyltransferase | H(+) + 5'-S-methyl-5'-thioadenosine + spermine(4+) <=> spermidine(3+) + S-adenosylmethioninaminium | intracellular | 2.5.1.16, 2.5.1.22 | CT43_CH5239 or CT43_CH5410 | -
(R)-Pantoate:beta-alanine ligase (AMP-forming) | H(+) + diphosphate(3-) + AMP + (R)-pantothenate <=> beta-alanine zwitterion + ATP + (R)-pantoate | intracellular | 6.3.2.1 | CT43_CH1467 | -
beta-alanine:2-oxoglutarate aminotransferase | 3-oxopropanoate + L-glutamate <=> beta-alanine zwitterion + 2-oxoglutarate | intracellular | 2.6.1.19, 2.6.1.55 | CT43_CH0300 | -
L-aspartate 1-carboxy-lyase (beta-alanine-forming) | H(+) + L-aspartate(1-) <=> CO(2) + beta-alanine zwitterion | intracellular | 4.1.1.11, 4.1.1.15 | CT43_CH1468 | -
L-Alanine:3-oxopropanoate aminotransferase | 3-oxopropanoate + L-alanine zwitterion <=> beta-alanine zwitterion + pyruvate | intracellular | 2.6.1.18 | CT43_CH0300 | -
3-Oxopropanoate:NAD+ oxidoreductase (decarboxylating, CoA-acetylating) | CoA + 3-oxopropanoate + NAD(+) <=> NADH(2-) + CO(2) + acetyl-CoA(4-) | intracellular | 1.2.1.-, 1.2.1.18, 1.2.1.27 | CT43_CH2253 | -
3-Oxopropanoate:NADP+ oxidoreductase (decarboxylating, CoA-acetylating) | CO(2) + acetyl-CoA(4-) + NADPH <=> CoA + 3-oxopropanoate + NADP(+) | intracellular | 1.2.1.-, 1.2.1.18 | CT43_CH2253 | -

Genes: CT43_CH5239, CT43_CH5410, CT43_CH2253, CT43_CH0300, CT43_CH1467, CT43_CH1468